One subsystem of AGORA2 Streptococcus agalactiae LADL 05 108a, a genome-scale metabolic model of Streptococcus agalactiae LADL 05 108a, version 2.01: 5 reactions and 9 genes.

reaction | equation | compartment | EC | gene rule | PMID
Aminobutyraldehyde Dehydrogenase | 4-Aminobutanal + H2O + NAD+ -> 4-Aminobutanoate + 2 H+ + NADH | cytosol | 1.2.1.-, 1.2.1.19, 1.2.1.3 | QZ37_RS04540 or WP_000542456.1 | -
beta-Alanyl-CoA cmmonia-lyase | beta-Alanyl-CoA <-> H+ + Ammonium + acryloyl-CoA(4-) | cytosol | - | QZ37_RS01470 or argH | -
beta-Alanyl-N(pai)-methyl-L-histidine hydrolase | Anserine + H2O <-> 3-Methylhistidine + beta-alanine | cytosol | - | QZ37_RS03075 | -
N-(D-1-carboxyethyl)-beta-alanine:NAD+ oxidoreductase(beta-alanine-forming) | beta-Alanopine + H2O + NAD+ <-> beta-alanine + H+ + NADH + Pyruvate | cytosol | - | QZ37_RS05490 or QOR44_RS06445 | -
N-Acetyl-beta-alanine amidohydrolase | H2O + N-Acetyl-beta-alanine <-> Acetate + beta-alanine | cytosol | - | WP_000170472.1 or QZ37_RS00160 | -

Genes: QZ37_RS04540, WP_000542456.1, QZ37_RS01470, argH, QZ37_RS03075, QZ37_RS05490, QOR44_RS06445, WP_000170472.1, QZ37_RS00160

Subsystem: Beta-alanine metabolism